Thiamine metabolism in Sanguibacter keddieii DSM 10542
Subsystem of KBase model GCF_000024925.1, a genome-scale metabolic model of Sanguibacter keddieii DSM 10542. It holds 4 reactions and 2 genes.
The model file names no subsystems; reactions are grouped by the subsystem or pathway that their identifiers have in BiGG, VMH, KEGG or MetaCyc, so a group may be only a fragment of its pathway.

1. 1-Deoxy-D-xylulose-5-phosphate pyruvate-lyase (carboxylating), EC 2.2.1.7
   Pyruvate + H+ + Glyceraldehyde3-phosphate → CO2 + 1-deoxy-D-xylulose5-phosphate  (cytosol)
   Genes: SKED_RS07995
   KEGG R05636

2. ATP:4-amino-2-methyl-5-phosphomethylpyrimidine phosphotransferase, EC 2.7.4.7
   ATP + H+ + 4-Amino-5-phosphomethyl-2-methylpyrimidine → ADP + 4-Amino-2-methyl-5-diphosphomethylpyrimidine  (cytosol)
   KEGG R04509

3. 2-methyl-4-amino-5-hydroxymethylpyrimidine-diphosphate:4-methyl-5-(2-phosphoethyl)-thiazole 2-methyl-4-aminopyridine-5-methenyltransferase, EC 2.5.1.3
   4-Methyl-5--2-phosphoethyl-thiazole + 4-Amino-2-methyl-5-diphosphomethylpyrimidine → PPi + Thiamine phosphate  (cytosol)
   KEGG R03223

4. ATP:thiamin-phosphate phosphotransferase, EC 2.7.4.16
   ATP + H+ + Thiamine phosphate ⇌ ADP + TPP  (cytosol)
   Genes: SKED_RS05475
   KEGG R00617

Genes: SKED_RS07995, SKED_RS05475